Cecum.out.p_ctg.gfa.seq.fa.len.linear.fa.bin.762 (ParkinsonLab/ChickenGIT_modeling): PWY-8425
Organism: an organism or community that the file does not name
9 reactions and 1 gene.

- NADP + (R)-3-Hydroxyacyl-CoA ⇌ H+ + NADPH + 3-Oxoacyl-CoA in the cytosol. (3R)-3-Hydroxyacyl-CoA:NADP+ oxidoreductase (EC 1.1.1.36), encoded by sequence_2_850419_851165.
- NAD + M_3_Hydroxybutyryl_CoA ⇌ 2 H+ + NADH + Acetoacetyl-CoA in the cytosol. 3_Hydroxybutyryl_CoA_reductase (EC 1.1.1.36), encoded by sequence_2_850419_851165.
- H+ + NADPH + Acetoacetyl-CoA → NADP + (R)-3-Hydroxybutanoyl-CoA in the cytosol. (R)-3-Hydroxybutanoyl-CoA:NADP+ oxidoreductase (EC 1.1.1.36), encoded by sequence_2_850419_851165.
- 2 H+ + NADPH + Acetoacetyl-CoA → NADP + 3-Hydroxybutanoyl-CoA in the cytosol. (S)-3-Hydroxybutanoyl-CoA:NADP+ oxidoreductase (EC 1.1.1.36), encoded by sequence_2_850419_851165.
- H+ + NADPH + 3-Oxodecanoyl-CoA ⇌ NADP + (R)-Hydroxydecanoyl-CoA in the cytosol. (3R)-3-Hydroxyacyl-CoA:NADP+ oxidoreductase (EC 1.1.1.36), encoded by sequence_2_850419_851165.
- H+ + NADPH + 3-Oxododecanoyl-CoA ⇌ NADP + (R)-3-Hydroxydodecanoyl-CoA in the cytosol. (R)-Hydroxyacyl-CoA:NADP oxidoreductase (EC 1.1.1.36), encoded by sequence_2_850419_851165.
- H+ + NADPH + 3-Oxotetradecanoyl-CoA ⇌ NADP + (R)-3-hydroxytetradecanoyl-coa in the cytosol. (3R)-3-Hydroxyacyl-CoA:NADP+ oxidoreductase (EC 1.1.1.36), encoded by sequence_2_850419_851165.
- H+ + NADPH + 3-Oxohexanoyl-CoA ⇌ NADP + (R)-Hydroxyhexanoyl-CoA in the cytosol. (3R)-3-Hydroxyacyl-CoA:NADP+ oxidoreductase (EC 1.1.1.36), encoded by sequence_2_850419_851165.
- H+ + NADPH + 3-Oxooctanoyl-CoA ⇌ NADP + (R)-Hydroxyoctanoyl-CoA in the cytosol. (3R)-3-Hydroxyacyl-CoA:NADP+ oxidoreductase (EC 1.1.1.36), encoded by sequence_2_850419_851165.